One subsystem of SRR22360819_bin.13 (ParkinsonLab/Chicken_microbiome), a genome-scale metabolic model of an organism or community that the file does not name: 25 reactions and 1 gene.

1. 2,5-dioxopentanoate:NADP+ 5-oxidoreductase, EC 1.2.1.3, 1.1.1.70
   H2O + NADP + 2,5-Dioxopentanoate ⇌ 2 H+ + NADPH + 2-Oxoglutarate  (cytosol)
   Genes: k141_161366_23903_22527

2. Acetaldehyde:NAD+ oxidoreductase, EC 1.2.1.3, 1.1.1.70
   H2O + NAD + Acetaldehyde → 2 H+ + Acetate + NADH  (cytosol)
   Genes: k141_161366_23903_22527

3. 3-aminopropanal:NAD+ oxidoreductase, EC 1.2.1.3, 1.1.1.70
   2 H+ + NADH + beta-Alanine ⇌ H2O + NAD + 3-Aminopropanal  (cytosol)
   Genes: k141_161366_23903_22527

4. D-Glyceraldehyde:NAD+ oxidoreductase, EC 1.2.1.3, 1.1.1.70
   H2O + NAD + D-Glyceraldehyde → 2 H+ + NADH + Glycerate  (cytosol)
   Genes: k141_161366_23903_22527

5. 4-Aminobutyraldehyde:NAD+ oxidoreductase, EC 1.2.1.3, 1.1.1.70
   H2O + NADP + 4-Aminobutanal → 2 H+ + NADPH + GABA  (cytosol)
   Genes: k141_161366_23903_22527

6. 4-aminobutanal:NAD+ 1-oxidoreductase, EC 1.2.1.3, 1.1.1.70
   H2O + NAD + 4-Aminobutanal → 2 H+ + NADH + GABA  (cytosol)
   Genes: k141_161366_23903_22527

7. Indole-3-acetaldehyde:NAD+ oxidoreductase, EC 1.2.1.3, 1.1.1.70
   H2O + NAD + Indoleacetaldehyde ⇌ 2 H+ + NADH + Indoleacetate  (cytosol)
   Genes: k141_161366_23903_22527

8. 2-Propyn-1-al:NAD+ oxidoreductase, EC 1.2.1.3, 1.1.1.70
   H2O + NAD + 2-Propyn-1-al ⇌ 2 H+ + NADH + Propynoate  (cytosol)
   Genes: k141_161366_23903_22527

9. D-Glucuronolactone:NAD+ oxidoreductase, EC 1.2.1.3, 1.1.1.70
   2 H2O + NAD + Glucurone → 3 H+ + NADH + D-Glucarate  (cytosol)
   Genes: k141_161366_23903_22527

10. 4-Trimethylammoniobutanal:NAD+ 1-oxidoreductase, EC 1.2.1.3, 1.1.1.70
   H2O + NAD + 4-Trimethylammoniobutanal ⇌ 2 H+ + NADH + gamma-butyrobetaine  (cytosol)
   Genes: k141_161366_23903_22527

11. 3,4-Dihydroxyphenylacetaldehyde:NAD+ oxidoreductase, EC 1.2.1.3, 1.1.1.70
   H2O + NAD + Protocatechuatealdehyde ⇌ 2 H+ + NADH + Homoprotocatechuate  (cytosol)
   Genes: k141_161366_23903_22527

12. (S)-Methylmalonate semialdehyde:NAD+ oxidoreductase, EC 1.2.1.3, 1.1.1.70
   H2O + NAD + 3-Oxo-2-methylpropanoate ⇌ 2 H+ + NADH + Methylmalonate  (cytosol)
   Genes: k141_161366_23903_22527

13. Imidazole acetaldehyde:NAD+ oxidoreductase, EC 1.2.1.3, 1.1.1.70
   H2O + NAD + Imidazole acetaldehyde ⇌ 2 H+ + NADH + 4-Imidazoleacetate  (cytosol)
   Genes: k141_161366_23903_22527

14. 3alpha,7alpha-Dihydroxy-5beta-cholestan-26-al:NAD+ oxidoreductase, EC 1.2.1.3, 1.1.1.70
   H2O + NAD + 3alpha,7alpha-Dihydroxy-5beta-cholestan-26-al ⇌ 2 H+ + NADH + 3alpha,7alpha-Dihydroxy-5beta-cholestanate  (cytosol)
   Genes: k141_161366_23903_22527

15. 3,4-Dihydroxymandelaldehyde:NAD+ oxidoreductase, EC 1.2.1.3, 1.1.1.70
   H2O + NAD + 3,4-Dihydroxymandelaldehyde ⇌ 2 H+ + NADH + Dihydroxymandelic acid  (cytosol)
   Genes: k141_161366_23903_22527

16. 3-Methoxy-4-hydroxyphenylglycolaldehyde:NAD+ oxidoreductase, EC 1.2.1.3, 1.1.1.70
   H2O + NAD + 3-Methoxy-4-hydroxyphenylglycolaldehyde ⇌ 2 H+ + NADH + Vanillylmandelic acid  (cytosol)
   Genes: k141_161366_23903_22527

17. 5-Hydroxyindoleacetaldehyde:NAD+ oxidoreductase, EC 1.2.1.3, 1.1.1.70
   H2O + NAD + 5-Hydroxyindoleacetaldehyde ⇌ 2 H+ + NADH + 5-Hydroxyindoleacetate  (cytosol)
   Genes: k141_161366_23903_22527

18. N4-Acetylaminobutanal:NAD+ oxidoreductase, EC 1.2.1.3, 1.1.1.70
   H2O + NAD + N4-Acetylaminobutanal ⇌ 2 H+ + NADH + 4-Acetamidobutanoate  (cytosol)
   Genes: k141_161366_23903_22527

19. Chloroacetaldehyde:NAD+ oxidoreductase, EC 1.2.1.3, 1.1.1.70
   H2O + NAD + 2-Chloroethanal ⇌ 2 H+ + NADH + Chloroacetic acid  (cytosol)
   Genes: k141_161366_23903_22527

20. Aldehyde:NAD+ oxidoreductase, EC 1.2.1.3, 1.1.1.70
   H2O + NAD + Perillaldehyde ⇌ 2 H+ + NADH + Perillic acid  (cytosol)
   Genes: k141_161366_23903_22527

21. 1-octanal dehydrogenase (NAD+), EC 1.2.1.3, 1.1.1.70
   H2O + NAD + octanal ⇌ 2 H+ + NADH + octanoate  (cytosol)
   Genes: k141_161366_23903_22527

22. fatty aldehyde dehydrogenase, EC 1.2.1.3, 1.1.1.70
   H2O + NAD + 1-Octanal ⇌ 2 H+ + NADH + octanoate  (cytosol)
   Genes: k141_161366_23903_22527

23. aldehyde dehydrogenase, putative / antiquitin, putative, EC 1.2.1.3, 1.1.1.70
   H2O + NADP + Acetaldehyde → 2 H+ + Acetate + NADPH  (cytosol)
   Genes: k141_161366_23903_22527

24. 3-Butyn-1-al:NAD+ oxidoreductase, EC 1.2.1.3, 1.1.1.70
   H2O + NAD + 3-Butyn-1-al ⇌ 2 H+ + NADH + 3-Butynoate  (cytosol)
   Genes: k141_161366_23903_22527

25. ALDEHYDE DEHYDROGENASE, EC 1.2.1.3, 1.1.1.70
   H2O + NAD + 2-Oxopropanal → 2 H+ + Pyruvate + NADH  (cytosol)
   Genes: k141_161366_23903_22527

Subsystem: hypotaurine degradation